HepG2model (SysBioChalmers/EnzymeConstrained_humanModels): Exchange reactions
Organism: Homo sapiens
264 reactions.

Boundary reactions, extracellular, both ways: benzo[a]pyrene; naphthalene; aflatoxin B1; trichloroethene; bromobenzene; 7,12-dimethylbenz[a]anthracene; 4-(n-nitrosomethylamino)-1-(3-pyridyl)-1-butanone; 1-nitronaphthalene; 1,1-dichloroethylene; 1,2-dibromoethane; propanoate; butyrate; valeric acid; hexanoic acid; heptylic acid; octanoic acid; nonanoic acid; decanoic acid; undecylic acid; NEFA blood pool in; glucose; H2O; alanine; asparagine; glutamine; tyrosine; cysteine; arginine; glycine; proline; serine; aspartate; glutamate; Pi; NH3; sulfate; urate; Fe2+; Na+; HCO3-; H+; zinc; K+; choline; ethanolamine; glycerol; acetate; ornithine; sulfite; 4-aminobutyrate; dopamine; noradrenaline; 5-hydroxy-L-tryptophan; adrenaline; Fe3+; D-aspartate; D-alanine; ethanol; 5-formyl-THF; PNP; lactose; thiamin-P; thiamin-PPP; heme; biotin; biocytin; heparan sulfate proteoglycan; keratan sulfate I; keratan sulfate I, degradation product 1; keratan sulfate II (core 2-linked); keratan sulfate II (core 4-linked); chondroitin sulfate A (GalNAc4S-GlcA) proteoglycan; chondroitin sulfate B - dermatan sulfate (IdoA2S-GalNAc4S) proteoglycan; chondroitin sulfate C (GalNAc6S-GlcA) proteoglycan; chondroitin sulfate D (GlcNAc6S-GlcA2S) proteoglycan; chondroitin sulfate E (GalNAc4,6diS-GlcA) proteoglycan; hyaluronate; de-Fuc form of PA6; PA6; n2m2nmasn; estradiol-17beta 3-glucuronide; acetoacetate; pyruvate; (R)-3-hydroxybutanoate; L-lactate; D-lactate; mannose; fructose; galactose; ADP-ribose; riboflavin; pantothenate; folate; chloride; alpha-tocopherol; alpha-tocotrienol; gamma-tocopherol; gamma-tocotrienol; ITP; dITP; ascorbate; thiamin; hydrogen-cyanide; homoserine; lepidimoide; oxalate; chitin-component; lipoic acid; glucosamine; selenate; citrulline; D-xylose; glycophosphatidylinositol-(GPI)-anchored-protein-precursor; 10-formyl-THF; 10-formyl-THF-glu(5); 10-formyl-THF-glu(6); 10-formyl-THF-glu(7); 2-hydroxybutyrate; L-dopa; cGMP; 5alpha-dihydrotestosterone-glucuronide; pentaglutamyl-folate(DHF); 5-methyl-THF; pentaglutamyl-folate(THF); hexaglutamyl-folate(DHF); hexaglutamyl-folate(THF); heptaglutamyl-folate(DHF); heptaglutamyl-folate(THF); acetone; acetylcholine; adenosine; ADP; etiocholan-3alpha-ol-17-one 3-glucuronide; AKG; beta-alanine; AMP; androsterone-glucuronide; aquacob(III)alamin; L-arabinose; bilirubin-bisglucuronoside; bilirubin-monoglucuronoside; bilirubin; cAMP; cys-gly; cholate; glycocholate; taurocholate; glycochenodeoxycholate; taurochenodeoxycholate; cholesterol.
Boundary reactions, extracellular, both ways: citrate; CMP; creatine; L-carnitine; cortisol; cytidine; deoxycytidine; deoxyadenosine; deoxyguanosine; dehydroascorbic acid; dehydroepiandrosterone sulfate; dihydrofolate; deoxyinosine; deoxyuridine; ebastine; 16-glucuronide-estriol; estrone-glucuronide; estrone 3-sulfate; formate; 6-deoxy-L-galactose; globoside; (5-L-glutamyl)-L-amino acid; GDP; betaine; GMP; GQ1b; guanosine; GSSG; GSH; GTP; H2O2; IDP; IMP; inositol; inosine; cystine; leukotriene A4; leukotriene C4; LTD4; leukotriene E4; maltose; methanol; O2-; hydroxide; D-proline; prostaglandin E1; prostaglandin E2; prostaglandin F2alpha; pyridoxamine; retinoate; D-serine; sphingosine-1-phosphate; serotonin; succinate; sucrose; D-tagatose; taurine; THF; thymidine; thyroxine; trehalose; triiodothyronine; testosterone glucuronide; UDP; UMP; urea; uridine; UTP; vitamin D2; galactosylglycerol; maltodecaose; XTP; estriol; etiocholanolone; ADP-glucose; ADP-mannose; D-ribulose; creatinine; 4-nitrophenyl-phosphate; 5-L-gamma-glutamyl; D-glucitol; spermine dialdehyde; xanthurenate; G00040; spermine; albumin.
Boundary reactions, extracellular, enters the system: chylomicron; VLDL; LDL; chylomicron remnant; VLDL remnant; HDL remnant; LDL remnant; linoleate; linolenate; phytanic acid; histidine; isoleucine; leucine; lysine; methionine; phenylalanine; threonine; tryptophan; valine; O2.
Boundary reactions, extracellular, leaves the system: VLDL; LDL; chylomicron remnant; VLDL remnant; HDL remnant; LDL remnant; CO2.
Boundary reactions, lysosome, both ways: cholesterol-ester pool.